Cardiolipin Biosynthesis CL(11:0/i-14:0/18:0/a-21:0) (SMP0187616)

Organism: Homo sapiens
Category: Metabolite Pathway / Metabolic

Summary
Cardiolipin (CL) is an important component of the inner mitochondrial membrane where it constitutes about 20% of the total lipid composition. It is essential for the optimal function of numerous enzymes that are involved in mitochondrial energy metabolism (Wikipedia). Cardiolipin biosynthesis occurs mainly in the mitochondria, but there also exists an alternative synthesis route for CDP-diacylglycerol that takes place in the endoplasmic reticulum. This second route may supplement this pathway. All membrane-localized enzymes are coloured dark green in the image. First, dihydroxyacetone phosphate (or glycerone phosphate) from glycolysis is used by the cytosolic enzyme glycerol-3-phosphate dehydrogenase [NAD(+)] to synthesize sn-glycerol 3-phosphate. Second, the mitochondrial outer membrane enzyme glycerol-3-phosphate acyltransferase esterifies an acyl-group to the sn-1 position of sn-glycerol 3-phosphate to form 1-acyl-sn-glycerol 3-phosphate (lysophosphatidic acid or LPA). Third, the enzyme 1-acyl-sn-glycerol-3-phosphate acyltransferase converts LPA into phosphatidic acid (PA or 1,2-diacyl-sn-glycerol 3-phosphate) by esterifying an acyl-group to the sn-2 position of the glycerol backbone. PA is then transferred to the inner mitochondrial membrane to continue cardiolipin synthesis. Fourth, magnesium-dependent phosphatidate cytidylyltransferase catalyzes the conversion of PA into CDP-diacylglycerol. Fifth, CDP-diacylglycerol--glycerol-3-phosphate 3-phosphatidyltransferase synthesizes phosphatidylglycerophosphate (PGP). Sixth, phosphatidylglycerophosphatase and protein-tyrosine phosphatase dephosphorylates PGP to form phosphatidylglycerol (PG). Last, cardiolipin synthase catalyzes the synthesis of cardiolipin by transferring a phosphatidyl group from a second CDP-diacylglycerol to PG. It requires a divalent metal cation cofactor.

References
PMID 16678169, PMID 21173190, PMID 22409430, PMID 18238778, PMID 16460752, PMID 24549054, PMID 7772607, PMID 14702039, PMID 17974005